A KEGG organism pathway
Organism: Providencia stuartii BE2467 (Prokaryotes > Bacteria > Enterobacteria > Providencia)
Projected from a reference pathway through KEGG orthologs, so not all of it need apply to this organism.
Only part of this genome's gene assignments is listed here.

Reaction sequence 1
1. L-Aspartate => Iminoaspartate. L-Aspartate + Oxygen <=> Iminoaspartate + Hydrogen peroxide (R00481, EC 1.4.3.16). Catalysed by L-aspartate oxidase: BGK56_06520. Alternatively: L-Aspartate + NAD+ <=> Iminoaspartate + NADH + H+ (R07410, EC 1.4.1.21). Catalysed by aspartate dehydrogenase: BGK56_01080. Alternatively: L-Aspartate + NADP+ <=> Iminoaspartate + NADPH + H+ (R07407, EC 1.4.1.21). Catalysed by aspartate dehydrogenase: BGK56_01080.
2. Iminoaspartate => Quinolinate. Quinolinate + 2 H2O + Orthophosphate <=> Iminoaspartate + Glycerone phosphate (R04292, EC 2.5.1.72). Catalysed by quinolinate synthase: BGK56_18665.
3. Quinolinate => Nicotinate D-ribonucleotide. Nicotinate D-ribonucleotide + Diphosphate + CO2 <=> Quinolinate + 5-Phospho-alpha-D-ribose 1-diphosphate (R03348, EC 2.4.2.19). Catalysed by nicotinate-nucleotide pyrophosphorylase (carboxylating): BGK56_07010.
4. Nicotinate D-ribonucleotide <=> Deamino-NAD+. ATP + Nicotinate D-ribonucleotide <=> Diphosphate + Deamino-NAD+ (R03005, EC 2.7.7.1, 2.7.7.18). Catalysed by nicotinate-nucleotide adenylyltransferase: BGK56_18170; HTH-type transcriptional regulator, transcriptional repressor of NAD biosynthesis genes: BGK56_10410.
5. Deamino-NAD+ => NAD+. ATP + Deamino-NAD+ + L-Glutamine + H2O <=> AMP + Diphosphate + NAD+ + L-Glutamate (R00257, EC 6.3.5.1). Catalysed by NAD+ synthase (glutamine-hydrolysing): BGK56_06410.

Further reactions
- Succinate semialdehyde => Succinate. Succinate semialdehyde + NAD+ + H2O <=> Succinate + NADH + H+ (R00713, EC 1.2.1.16). Catalysed by succinate-semialdehyde dehydrogenase / glutarate-semialdehyde dehydrogenase: gabD (BGK56_09495), gabD (BGK56_10530).
- Succinate semialdehyde => Succinate. Succinate semialdehyde + NADP+ + H2O <=> Succinate + NADPH + H+ (R00714, EC 1.2.1.16, 1.2.1.79). Catalysed by succinate-semialdehyde dehydrogenase / glutarate-semialdehyde dehydrogenase: gabD.
- Nicotinate D-ribonucleotide <=> Nicotinate. Nicotinate D-ribonucleotide + Diphosphate + ADP + Orthophosphate <=> Nicotinate + 5-Phospho-alpha-D-ribose 1-diphosphate + ATP + H2O + H+ (R01724, EC 6.3.4.21). Catalysed by nicotinate phosphoribosyltransferase: BGK56_19565.
- Nicotinate D-ribonucleotide => Nicotinate D-ribonucleoside. Nicotinate D-ribonucleotide + H2O <=> Nicotinate D-ribonucleoside + Orthophosphate (R03346, EC 3.1.3.5). Catalysed by 5'/3'-nucleotidase: BGK56_08430; 5'-nucleotidase / UDP-sugar diphosphatase: ushA (BGK56_07795).
- Nicotinate D-ribonucleoside <=> Nicotinate. Nicotinate D-ribonucleoside + Orthophosphate <=> Nicotinate + alpha-D-Ribose 1-phosphate + H+ (R02295, EC 2.4.2.1). Catalysed by purine-nucleoside phosphorylase: BGK56_13630; purine-nucleoside phosphorylase: BGK56_10465.
- Deamino-NAD+ => Nicotinate D-ribonucleotide. Deamino-NAD+ + H2O <=> AMP + Nicotinate D-ribonucleotide (R03004, EC 3.6.1.22, 3.6.1.9). Catalysed by NAD+ diphosphatase: nudC (BGK56_11570); nucleoside triphosphate diphosphatase: BGK56_07920.
- Nicotinamide => Nicotinate. Nicotinamide + H2O <=> Nicotinate + Ammonia (R01268, EC 3.5.1.19). Catalysed by nicotinamidase/pyrazinamidase: BGK56_03680.
- NAD+ => Nicotinamide D-ribonucleotide. NAD+ + H2O <=> AMP + Nicotinamide D-ribonucleotide (R00103, EC 3.6.1.22, 3.6.1.9). Catalysed by NAD+ diphosphatase: nudC; nucleoside triphosphate diphosphatase: BGK56_07920.
- Nicotinamide D-ribonucleotide <=> NAD+. ATP + Nicotinamide D-ribonucleotide <=> Diphosphate + NAD+ (R00137, EC 2.7.7.1, 2.7.7.18). Catalysed by nicotinate-nucleotide adenylyltransferase: BGK56_18170; HTH-type transcriptional regulator, transcriptional repressor of NAD biosynthesis genes: BGK56_10410.
- NAD+ => NADP+. ATP + NAD+ <=> ADP + NADP+ (R00104, EC 2.7.1.23). Catalysed by NAD+ kinase: BGK56_06570.
- NAD+ <=> NADP+. NADPH + NAD+ <=> NADP+ + NADH (R00112, EC 1.6.1.1). Catalysed by NAD(P) transhydrogenase: BGK56_14145.
- NAD+ => Nicotinamide. NAD+ + Histone N6-acetyl-L-lysine + H2O <=> Nicotinamide + Histone-L-lysine + O-Acetyl-ADP-ribose + H+ (R10633, EC 2.3.1.286). Catalysed by NAD-dependent protein deacetylase/lipoamidase: BGK56_04865.
- NAD+ => Nicotinamide. NAD+ + Protein N6-acetyl-L-lysine + H2O <=> Nicotinamide + Protein lysine + O-Acetyl-ADP-ribose + H+ (R10634, EC 2.3.1.286). Catalysed by NAD-dependent protein deacetylase/lipoamidase: BGK56_04865.
- NAD+ <=> NADP+. NADPH + NAD+ + H+ <=> NADP+ + NADH + H+ (R13176, EC 7.1.1.1). Catalysed by proton-translocating NAD(P)+ transhydrogenase subunit alpha: BGK56_02530; proton-translocating NAD(P)+ transhydrogenase subunit beta: BGK56_02535.
- Nicotinamide D-ribonucleotide => Nicotinate D-ribonucleotide. Nicotinamide D-ribonucleotide + H2O <=> Nicotinate D-ribonucleotide + Ammonia (R02322, EC 3.5.1.42). Catalysed by nicotinamide-nucleotide amidase: BGK56_08710.
- Nicotinamide D-ribonucleotide => Nicotinamide-beta-riboside. Nicotinamide D-ribonucleotide + H2O <=> Nicotinamide-beta-riboside + Orthophosphate (R02323, EC 3.1.3.5). Catalysed by 5'/3'-nucleotidase: BGK56_08430; 5'-nucleotidase / UDP-sugar diphosphatase: ushA.
- Nicotinamide-beta-riboside <=> Nicotinamide. Nicotinamide-beta-riboside + Orthophosphate <=> Nicotinamide + alpha-D-Ribose 1-phosphate (R02294, EC 2.4.2.1). Catalysed by purine-nucleoside phosphorylase: BGK56_13630; purine-nucleoside phosphorylase: BGK56_10465.
- Nicotinamide-beta-riboside => Nicotinamide D-ribonucleotide. ATP + Nicotinamide-beta-riboside <=> ADP + Nicotinamide D-ribonucleotide (R02324, EC 2.7.1.22). Catalysed by HTH-type transcriptional regulator, transcriptional repressor of NAD biosynthesis genes: BGK56_10410.

The pathway described above: Nicotinate and nicotinamide metabolism - Providencia stuartii BE2467
KEGG pathway psta00760
Class: Metabolism > Metabolism of cofactors and vitamins

Modules complete in this genome
- NAD biosynthesis, aspartate => quinolinate => NAD (M00115)
